Pathway: Pentose phosphate pathway - Escherichia coli O18:K1:H7 IHE3034 (ExPEC)
KEGG pathway eih00030
Organism: Escherichia coli O18:K1:H7 IHE3034 (ExPEC) (Prokaryotes > Bacteria > Enterobacteria > Escherichia)
The steps and any description are KEGG's general ones. This genome's genes are matched to them by orthology.
Class: Metabolism > Carbohydrate metabolism

[Pentose phosphate pathway (Pentose phosphate cycle) (module M00004, complete in this genome)]
(1) beta-D-Glucose 6-phosphate => D-Glucono-1,5-lactone 6-phosphate. beta-D-Glucose 6-phosphate + NADP+ <=> D-Glucono-1,5-lactone 6-phosphate + NADPH + H+ (R02736, EC 1.1.1.363, 1.1.1.49). Catalysed by glucose-6-phosphate 1-dehydrogenase: zwf (ECOK1_1970). Alternatively: beta-D-Glucose 6-phosphate + NAD+ <=> D-Glucono-1,5-lactone 6-phosphate + NADH + H+ (R10907, EC 1.1.1.363). Catalysed by glucose-6-phosphate 1-dehydrogenase: zwf.
(2) D-Glucono-1,5-lactone 6-phosphate => 6-Phospho-D-gluconate. D-Glucono-1,5-lactone 6-phosphate + H2O <=> 6-Phospho-D-gluconate (R02035, EC 3.1.1.31). Catalysed by 6-phosphogluconolactonase: pgl (ECOK1_0768).
(3) 6-Phospho-D-gluconate => D-Ribulose 5-phosphate. 6-Phospho-D-gluconate + NADP+ <=> D-Ribulose 5-phosphate + CO2 + NADPH + H+ (R01528, EC 1.1.1.44). Catalysed by 6-phosphogluconate dehydrogenase: gnd (ECOK1_2259). Alternatively: 6-Phospho-D-gluconate + NAD+ <=> D-Ribulose 5-phosphate + CO2 + NADH + H+ (R10221, EC 1.1.1.343). Catalysed by 6-phosphogluconate dehydrogenase: gnd.
(4) D-Ribulose 5-phosphate <=> D-Xylulose 5-phosphate (R01529, EC 5.1.3.1). Catalysed by ribulose-phosphate 3-epimerase: rpe (ECOK1_3799).
(5) From the product of step 3: D-Ribulose 5-phosphate <=> D-Ribose 5-phosphate. D-Ribose 5-phosphate <=> D-Ribulose 5-phosphate (R01056, EC 5.3.1.6). Catalysed by ribose 5-phosphate isomerase A: rpiA (ECOK1_3300); ribose 5-phosphate isomerase B: rpiB (ECOK1_4603).
(6) D-Ribose 5-phosphate + D-Xylulose 5-phosphate <=> Sedoheptulose 7-phosphate + D-Glyceraldehyde 3-phosphate. Sedoheptulose 7-phosphate + D-Glyceraldehyde 3-phosphate <=> D-Ribose 5-phosphate + D-Xylulose 5-phosphate (R01641, EC 2.2.1.1). Catalysed by transketolase: tkt (ECOK1_4284), tktA (ECOK1_3323), tktB (ECOK1_2771).
(7) Sedoheptulose 7-phosphate + D-Glyceraldehyde 3-phosphate <=> D-Erythrose 4-phosphate + D-Fructose 6-phosphate (R08575, EC 2.2.1.2). Catalysed by transaldolase: tal (ECOK1_0008), tal (ECOK1_2770).
(8) D-Erythrose 4-phosphate + D-Xylulose 5-phosphate <=> D-Fructose 6-phosphate + D-Glyceraldehyde 3-phosphate. D-Fructose 6-phosphate + D-Glyceraldehyde 3-phosphate <=> D-Erythrose 4-phosphate + D-Xylulose 5-phosphate (R01067, EC 2.2.1.1). Catalysed by transketolase: tkt, tktA, tktB.
(9) D-Fructose 6-phosphate <=> alpha-D-Glucose 6-phosphate. alpha-D-Glucose 6-phosphate <=> D-Fructose 6-phosphate (R13199, EC 5.3.1.9). Catalysed by glucose-6-phosphate isomerase: pgi (ECOK1_4510).
(10) alpha-D-Glucose 6-phosphate <=> beta-D-Glucose 6-phosphate (R02739, EC 5.3.1.9). Catalysed by glucose-6-phosphate isomerase: pgi.

[Entner-Doudoroff pathway, glucose-6P => glyceraldehyde-3P + pyruvate (module M00008, complete in this genome)]
(1) beta-D-Glucose 6-phosphate => D-Glucono-1,5-lactone 6-phosphate. Reaction R02736 (zwf), as in step 1 of module M00004.
(2) D-Glucono-1,5-lactone 6-phosphate => 6-Phospho-D-gluconate. Reaction R02035 (pgl), as in step 2 of module M00004.
(3) 6-Phospho-D-gluconate => 2-Dehydro-3-deoxy-6-phospho-D-gluconate. 6-Phospho-D-gluconate <=> 2-Dehydro-3-deoxy-6-phospho-D-gluconate + H2O (R02036, EC 4.2.1.12). Catalysed by phosphogluconate dehydratase: edd (ECOK1_1969).
(4) 2-Dehydro-3-deoxy-6-phospho-D-gluconate <=> D-Glyceraldehyde 3-phosphate + Pyruvate (R05605, EC 4.1.2.14). Catalysed by 2-dehydro-3-deoxyphosphogluconate aldolase / (4S)-4-hydroxy-2-oxoglutarate aldolase: eda (ECOK1_1968).

[Formaldehyde assimilation, ribulose monophosphate pathway (module M00345, partly present)]
(1) D-Ribulose 5-phosphate + Formaldehyde <=> D-arabino-Hex-3-ulose 6-phosphate. Reaction R05338. No gene is listed for this step.
(2) D-arabino-Hex-3-ulose 6-phosphate <=> D-Fructose 6-phosphate (R05339, EC 5.3.1.27). Catalysed by 6-phospho-3-hexuloisomerase: hxlB (ECOK1_4282).
(3) D-Fructose 6-phosphate => D-Fructose 1,6-bisphosphate. ATP + D-Fructose 6-phosphate <=> ADP + D-Fructose 1,6-bisphosphate (R00756, EC 2.7.1.11). Catalysed by 6-phosphofructokinase 1: pfkA (ECOK1_4384); 6-phosphofructokinase 2: pfkB (ECOK1_1844).
(4) D-Fructose 1,6-bisphosphate <=> D-Glyceraldehyde 3-phosphate. D-Fructose 1,6-bisphosphate <=> Glycerone phosphate + D-Glyceraldehyde 3-phosphate (R01068, EC 4.1.2.13). Catalysed by fructose-bisphosphate aldolase, class II: fbaA (ECOK1_3308), fbaA (ECOK1_4100), ECOK1_4101; fructose-bisphosphate aldolase, class I: fbaB (ECOK1_2326).

[Further reactions]
* D-Ribose 5-phosphate <=> 5-Phospho-alpha-D-ribose 1-diphosphate. ATP + D-Ribose 5-phosphate <=> AMP + 5-Phospho-alpha-D-ribose 1-diphosphate (R01049, EC 2.7.6.1). Catalysed by ribose-phosphate pyrophosphokinase: prs (ECOK1_1360).
* 2-Dehydro-3-deoxy-D-gluconate => 2-Dehydro-3-deoxy-6-phospho-D-gluconate. ATP + 2-Dehydro-3-deoxy-D-gluconate <=> ADP + 2-Dehydro-3-deoxy-6-phospho-D-gluconate (R01541, EC 2.7.1.45). Catalysed by 2-dehydro-3-deoxygluconokinase: kdgK (ECOK1_3966).
* D-Fructose 1,6-bisphosphate => D-Fructose 6-phosphate. D-Fructose 1,6-bisphosphate + H2O <=> D-Fructose 6-phosphate + Orthophosphate (R00762, EC 3.1.3.11). Catalysed by fructose-1,6-bisphosphatase II: glpX (ECOK1_4393); fructose-1,6-bisphosphatase I: fbp (ECOK1_4747).
* alpha-D-Glucose 6-phosphate <=> beta-D-Fructose 6-phosphate (R02740, EC 5.3.1.9). Catalysed by glucose-6-phosphate isomerase: pgi.
* D-Gluconic acid => 6-Phospho-D-gluconate. ATP + D-Gluconic acid <=> ADP + 6-Phospho-D-gluconate (R01737, EC 2.7.1.12). Catalysed by gluconokinase: gntK (ECOK1_3861), idnK (ECOK1_4785).
* D-Gluconic acid <=> 2-Keto-D-gluconic acid. D-Gluconic acid + NADP+ <=> 2-Keto-D-gluconic acid + NADPH + H+ (R01739, EC 1.1.1.215). Catalysed by glyoxylate/hydroxypyruvate/2-ketogluconate reductase: tkrA (ECOK1_3999).
* D-Ribose <=> D-Ribose 5-phosphate. ATP + D-Ribose <=> ADP + D-Ribose 5-phosphate (R01051, EC 2.7.1.15). Catalysed by ribokinase: rbsK (ECOK1_4201).
* alpha-D-Ribose 1-phosphate <=> D-Ribose 5-phosphate (R01057, EC 5.4.2.2, 5.4.2.7). Catalysed by phosphoglucomutase: pgm (ECOK1_0699); phosphopentomutase: ECOK1_3793, deoB (ECOK1_4949).
* 2-Deoxy-D-ribose 1-phosphate <=> 2-Deoxy-D-ribose 5-phosphate (R02749, EC 5.4.2.7). Catalysed by phosphopentomutase: ECOK1_3793, deoB.
* 2-Deoxy-D-ribose 5-phosphate <=> D-Glyceraldehyde 3-phosphate. 2-Deoxy-D-ribose 5-phosphate <=> D-Glyceraldehyde 3-phosphate + Acetaldehyde (R01066, EC 4.1.2.4). Catalysed by deoxyribose-phosphate aldolase: deoC (ECOK1_4947).
* Deoxyribose <=> 2-Deoxy-D-ribose 5-phosphate. 2-Deoxy-D-ribose 5-phosphate + ADP <=> Deoxyribose + ATP (R02750, EC 2.7.1.15). Catalysed by ribokinase: rbsK.
* D-Glucose => D-Glucono-1,5-lactone. D-Glucose + Ubiquinone <=> D-Glucono-1,5-lactone + Ubiquinol (R06620, EC 1.1.5.2). Catalysed by quinoprotein glucose dehydrogenase: gcd (ECOK1_0126).
* D-Ribose 1,5-bisphosphate => 5-Phospho-alpha-D-ribose 1-diphosphate. D-Ribose 1,5-bisphosphate + ATP <=> 5-Phospho-alpha-D-ribose 1-diphosphate + ADP (R06836, EC 2.7.4.23). Catalysed by ribose 1,5-bisphosphokinase: phnN (ECOK1_4607).
* 2-Amino-2-deoxy-D-gluconate => D-Glucosaminate-6-phosphate. 2-Amino-2-deoxy-D-gluconate + Protein N(pi)-phospho-L-histidine <=> D-Glucosaminate-6-phosphate + Protein histidine (R10407, EC 2.7.1.203). Catalysed by D-glucosaminate PTS system EIIA component: ECOK1_3884; D-glucosaminate PTS system EIIC component: ECOK1_3886; D-glucosaminate PTS system EIID component: ECOK1_3887.

[Modules complete in this genome]
* Glucuronate degradation, glucuronate => pyruvate + glyceraldehyde-3P (M00061)
* Pentose phosphate pathway (Pentose phosphate cycle) (M00004)
* PRPP biosynthesis, ribose-5P => PRPP (M00005)
* Pentose phosphate pathway, oxidative phase, glucose-6P => ribulose-5P (M00006)
* Pentose phosphate pathway, non-oxidative phase, fructose-6P => ribose-5P (M00007)
* Entner-Doudoroff pathway, glucose-6P => glyceraldehyde-3P + pyruvate (M00008)
* Galacturonate degradation, bacteria, galacturonate => pyruvate + glyceraldehyde-3P (M00631)
